Organism: Escherichia coli O113:H21
Category: Metabolite Pathway / Metabolic
Propagated by homology from SMP0000833

Summary:
Asparagine is an amino acid used in protein synthesis, specifically the biosynthesis of glycoproteins. In E.coli, L-asparagine can be synthesized from L-aspartic acid by either utilizing asparagine synthetase B with L-glutamine or ammonia. Both reactions are driven by ATP however the reaction with ammonia utilizes both asparagine synthetase B and aspartate-ammonia ligase.

References:
PMID 1973930, PMID 8905232, PMID 9278503, PMID 6117826, PMID 6357950, PMID 7686882, PMID 3897210, PMID 3521591, PMID 6378205

Pathway: Asparagine Biosynthesis (SMP0395361)